486.36 (emmamglass/PATHGENN): Phenylpropanoid biosynthesis
Organism: Neisseria lactamica
3 reactions and 2 genes.
The model file names no subsystems; reactions are grouped by the subsystem or pathway that their identifiers have in BiGG, VMH, KEGG or MetaCyc, so a group may be only a fragment of its pathway.
The model names genes by KEGG entries, such as npu:Npun_R3683. These are probably homologs, not this organism's own genes.

1. S-Adenosyl-L-Methionine:Caffeoyl-Coa 3-O-Methyltransferase (rxn33703_c), EC 2.1.1.104
   5-Hydroxyferuloyl-CoA + S-Adenosyl-L-methionine <=> Sinapoyl-CoA + S-Adenosyl-homocysteine + H+  (cytosol)
   Genes: npu:Npun_R3683

2. phenylacrylic acid decarboxylase (rxn02118_c), EC 4.1.1.-
   4-Coumarate + H+ => 4-Vinylphenol + CO2  (cytosol)
   Genes: nmp:NMBB_2221

3. rxn02415 (rxn02415_c), EC 4.1.1.-
   Caffeate + H+ => 3,4-Dihydroxystyrene + CO2  (cytosol)
   Genes: nmp:NMBB_2221